A KEGG organism pathway
Organism: Pseudarthrobacter quantipunctorum (Prokaryotes > Bacteria > Actinomycetota > Pseudarthrobacter)
Derived from the reference map by orthology, which does not show that the pathway is active here.
Only part of this genome's gene assignments is listed here. (part 4 of 4)

[Further reactions]
* (S)-2-Methylbutanoyl-CoA <=> [Dihydrolipoyllysine-residue (2-methylpropanoyl)transferase] S-(2-methylbutanoyl)dihydrolipoyllysine. (S)-2-Methylbutanoyl-CoA + Enzyme N6-(dihydrolipoyl)lysine <=> CoA + [Dihydrolipoyllysine-residue (2-methylpropanoyl)transferase] S-(2-methylbutanoyl)dihydrolipoyllysine (R03174, EC 2.3.1.168). Catalysed by 2-oxoisovalerate dehydrogenase E2 component (dihydrolipoyl transacylase): WHH00_19160.
* alpha-D-Glucose <=> D-Fructose (R00878, EC 5.3.1.5). Catalysed by xylose isomerase: xylA (WHH00_07600).
* D-Fructose 1-phosphate <=> Glycerone phosphate. D-Fructose 1-phosphate <=> Glycerone phosphate + D-Glyceraldehyde (R02568, EC 4.1.2.13). Catalysed by fructose-bisphosphate aldolase, class II: fbaA.
* D-Fructose 1-phosphate <=> D-Fructose 1,6-bisphosphate. ATP + D-Fructose 1-phosphate <=> ADP + D-Fructose 1,6-bisphosphate (R13203, EC 2.7.1.56). Catalysed by 1-phosphofructokinase: WHH00_16550.
* alpha-D-Glucose <=> beta-D-Glucose (R01602, EC 5.1.3.3). Catalysed by aldose 1-epimerase: WHH00_12975.
* beta-D-Glucose <=> beta-D-Glucose 6-phosphate. Polyphosphate + beta-D-Glucose <=> Polyphosphate + beta-D-Glucose 6-phosphate (R02187, EC 2.7.1.63). Catalysed by polyphosphate glucokinase: WHH00_11010.
* CTP <=> CMP. CTP + H2O <=> CMP + Diphosphate (R00515, EC 3.6.1.-). Catalysed by nucleoside triphosphate pyrophosphatase: WHH00_12445.
* CDP <=> CMP. ATP + CMP <=> ADP + CDP (R00512, EC 2.7.4.25). Catalysed by CMP/dCMP kinase: cmk (WHH00_11270).
* dCTP <=> dUTP. dCTP + H2O <=> dUTP + Ammonia (R02325, EC 3.5.4.13). Catalysed by dCTP deaminase: dcd (WHH00_00235).
* L-Serine <=> 5,10-Methylenetetrahydromethanopterin. L-Serine + 5,6,7,8-Tetrahydromethanopterin <=> 5,10-Methylenetetrahydromethanopterin + Glycine + H2O (R09099, EC 2.1.2.1). Catalysed by glycine hydroxymethyltransferase: glyA.
* Chitobiose <=> N-Acetyl-D-glucosamine. Chitobiose + H2O <=> 2 N-Acetyl-D-glucosamine (R00022, EC 3.2.1.52). Catalysed by beta-N-acetylhexosaminidase: WHH00_10245.
* Uroporphyrinogen I <=> Coproporphyrinogen I. Uroporphyrinogen I <=> Coproporphyrinogen I + 4 CO2 (R04972, EC 4.1.1.37). Catalysed by uroporphyrinogen decarboxylase: hemE.
* Heme O <=> Heme A. Heme O + H2O + 2 Acceptor <=> Heme A + 2 Reduced acceptor (R07412, EC 1.17.99.9). Catalysed by heme a synthase: WHH00_09575.
* Hydroxyproline <=> L-1-Pyrroline-3-hydroxy-5-carboxylate. Hydroxyproline + NAD+ <=> L-1-Pyrroline-3-hydroxy-5-carboxylate + NADH + H+ (R03291, EC 1.5.1.2). Catalysed by pyrroline-5-carboxylate reductase: proC.
* Hydroxyproline <=> L-1-Pyrroline-3-hydroxy-5-carboxylate. Hydroxyproline + NADP+ <=> L-1-Pyrroline-3-hydroxy-5-carboxylate + NADPH + H+ (R03293, EC 1.5.1.2). Catalysed by pyrroline-5-carboxylate reductase: proC.
* alpha-D-Ribose 1-phosphate <=> D-Ribose 5-phosphate (R01057, EC 5.4.2.2). Catalysed by phosphoglucomutase: pgm.
* UMP <=> UTP. UTP + H2O <=> UMP + Diphosphate (R00662, EC 3.6.1.-). Catalysed by nucleoside triphosphate pyrophosphatase: WHH00_12445.
* UMP <=> Uracil. UMP + Diphosphate <=> Uracil + 5-Phospho-alpha-D-ribose 1-diphosphate (R00966, EC 2.4.2.9). Catalysed by uracil phosphoribosyltransferase: upp (WHH00_15340); pyrimidine operon attenuation protein / uracil phosphoribosyltransferase: pyrR (WHH00_08715).
* Thiamin diphosphate <=> Thiamin monophosphate. Thiamin diphosphate + H2O <=> Thiamin monophosphate + Orthophosphate (R00615, EC 3.6.1.-). Catalysed by ribosome biogenesis GTPase / thiamine phosphate phosphatase: rsgA.
* myo-Inositol <=> 2,4,6/3,5-Pentahydroxycyclohexanone. myo-Inositol + NAD+ <=> 2,4,6/3,5-Pentahydroxycyclohexanone + NADH + H+ (R01183, EC 1.1.1.18). Catalysed by myo-inositol 2-dehydrogenase / D-chiro-inositol 1-dehydrogenase: WHH00_14570.
* 2,4,6/3,5-Pentahydroxycyclohexanone <=> 3D-3,5/4-Trihydroxycyclohexane-1,2-dione. 2,4,6/3,5-Pentahydroxycyclohexanone <=> 3D-3,5/4-Trihydroxycyclohexane-1,2-dione + H2O (R02782, EC 4.2.1.44). Catalysed by inosose dehydratase: WHH00_14615.
* 3D-3,5/4-Trihydroxycyclohexane-1,2-dione <=> 5-Deoxy-D-glucuronate. 3D-3,5/4-Trihydroxycyclohexane-1,2-dione + H2O <=> 5-Deoxy-D-glucuronate (R08603, EC 3.7.1.22). Catalysed by 3D-(3,5/4)-trihydroxycyclohexane-1,2-dione acylhydrolase (decyclizing): iolD (WHH00_14625).
* Links Ubiquinol and Ubiquinone. 2 Ubiquinol + Oxygen + 4 H+ <=> 2 Ubiquinone + 2 H2O + 4 H+ (R11325, EC 7.1.1.7). Catalysed by cytochrome bd ubiquinol oxidase subunit II: cydB (WHH00_10860).
* L-Homocysteine <=> L-Methionine. S-Methyl-L-methionine + L-Homocysteine <=> 2 L-Methionine (R11063, EC 2.1.1.10). Catalysed by homocysteine S-methyltransferase: mmuM (WHH00_13410).
* UDP-N-acetylmuramoyl-L-alanyl-gamma-D-glutamyl-meso-2,6-diaminopimelate <=> UDP-N-acetylmuramoyl-L-alanyl-D-glutamyl-6-carboxy-L-lysyl-D-alanyl-D-alanine. ATP + UDP-N-acetylmuramoyl-L-alanyl-gamma-D-glutamyl-meso-2,6-diaminopimelate + D-Alanyl-D-alanine <=> ADP + Orthophosphate + UDP-N-acetylmuramoyl-L-alanyl-D-glutamyl-6-carboxy-L-lysyl-D-alanyl-D-alanine (R04617, EC 6.3.2.10). Catalysed by UDP-N-acetylmuramoyl-tripeptide--D-alanyl-D-alanine ligase: murF (WHH00_11110).
* UDP-N-acetylmuramoyl-L-alanyl-D-glutamyl-6-carboxy-L-lysyl-D-alanyl-D-alanine <=> Undecaprenyl-diphospho-N-acetylmuramoyl-L-alanyl-D-glutamyl-meso-2,6-diaminopimeloyl-D-alanyl-D-alanine. UDP-N-acetylmuramoyl-L-alanyl-D-glutamyl-6-carboxy-L-lysyl-D-alanyl-D-alanine + di-trans,poly-cis-Undecaprenyl phosphate <=> UMP + Undecaprenyl-diphospho-N-acetylmuramoyl-L-alanyl-D-glutamyl-meso-2,6-diaminopimeloyl-D-alanyl-D-alanine (R05630, EC 2.7.8.13). Catalysed by phospho-N-acetylmuramoyl-pentapeptide-transferase: mraY (WHH00_11105).
* Undecaprenyl-diphospho-N-acetylmuramoyl-L-alanyl-D-glutamyl-meso-2,6-diaminopimeloyl-D-alanyl-D-alanine <=> Undecaprenyl-diphospho-N-acetylmuramoyl-(N-acetylglucosamine)-L-alanyl-D-glutamyl-meso-2,6-diaminopimeloyl-D-alanyl-D-alanine. Undecaprenyl-diphospho-N-acetylmuramoyl-L-alanyl-D-glutamyl-meso-2,6-diaminopimeloyl-D-alanyl-D-alanine + UDP-N-acetyl-alpha-D-glucosamine <=> Undecaprenyl-diphospho-N-acetylmuramoyl-(N-acetylglucosamine)-L-alanyl-D-glutamyl-meso-2,6-diaminopimeloyl-D-alanyl-D-alanine + UDP (R05032, EC 2.4.1.227). Catalysed by UDP-N-acetylglucosamine--N-acetylmuramyl-(pentapeptide) pyrophosphoryl-undecaprenol N-acetylglucosamine transferase: murG (WHH00_11090).
* Sucrose <=> D-Glucose + D-Fructose. Sucrose + H2O <=> D-Fructose + D-Glucose (R00801, EC 3.2.1.20, 3.2.1.26). Catalysed by alpha-glucosidase: WHH00_04685; beta-fructofuranosidase: WHH00_17730.
* D-Glucose <=> Sucrose. D-Glucose + Levan <=> Sucrose + Levan (R05140, EC 2.4.1.10). Catalysed by levansucrase: WHH00_16135.
* alpha,alpha'-Trehalose 6-phosphate <=> alpha,alpha-Trehalose. alpha,alpha'-Trehalose 6-phosphate + H2O <=> alpha,alpha-Trehalose + Orthophosphate (R02778, EC 3.1.3.12). Catalysed by trehalose 6-phosphate phosphatase: otsB (WHH00_14990).
* Cellobiose <=> D-Glucose. Cellobiose + H2O <=> 2 D-Glucose (R00306, EC 3.2.1.21). Catalysed by beta-glucosidase: WHH00_02355, WHH00_18190.
* Cellodextrin <=> Cellobiose. Cellodextrin + (n-2) H2O <=> (n-2) D-Glucose + Cellobiose (R02887, EC 3.2.1.21). Catalysed by beta-glucosidase: WHH00_02355, WHH00_18190.
* beta-D-Glucoside <=> D-Glucose. beta-D-Glucoside + H2O <=> D-Glucose + ROH (R03527, EC 3.2.1.21). Catalysed by beta-glucosidase: WHH00_02355, WHH00_18190.
* L-Xylulose <=> L-Xylulose 1-phosphate. ATP + L-Xylulose <=> ADP + L-Xylulose 1-phosphate (R01902, EC 2.7.1.5). Catalysed by rhamnulokinase: WHH00_02995.
* L-Arabinose <=> L-Ribulose (R01761, EC 5.3.1.4). Catalysed by L-arabinose isomerase: araA (WHH00_17000).
* O-Succinyl-L-homoserine <=> 2-Oxobutanoate. O-Succinyl-L-homoserine + H2O <=> 2-Oxobutanoate + Succinate + Ammonia (R00999, EC 2.5.1.48). Catalysed by cystathionine gamma-synthase: WHH00_15130.
* O-Succinyl-L-homoserine <=> L-Homocysteine. O-Succinyl-L-homoserine + Hydrogen sulfide <=> L-Homocysteine + Succinate (R01288, EC 2.5.1.48). Catalysed by cystathionine gamma-synthase: WHH00_15130.
* Toluate <=> cis-1,2-Dihydroxy-4-methylcyclohexa-3,5-diene-1-carboxylate. Toluate + Oxygen + NADPH + H+ <=> cis-1,2-Dihydroxy-4-methylcyclohexa-3,5-diene-1-carboxylate + NADP+ (R05291, EC 1.14.12.-). Catalysed by benzoate/toluate 1,2-dioxygenase subunit alpha: benA; benzoate/toluate 1,2-dioxygenase subunit beta: benB; benzoate/toluate 1,2-dioxygenase reductase component: benC.
* L-Formylkynurenine <=> Formylanthranilate. L-Formylkynurenine + H2O <=> Formylanthranilate + L-Alanine (R03936, EC 3.7.1.3). Catalysed by kynureninase: kynU.
* Anthranilate <=> L-Kynurenine. L-Kynurenine + H2O <=> Anthranilate + L-Alanine (R00987, EC 3.7.1.3). Catalysed by kynureninase: kynU.
* 3-Hydroxyanthranilate <=> Cinnavalininate. 2 3-Hydroxyanthranilate + 4 Oxygen <=> Cinnavalininate + 2 Superoxide + 2 Hydrogen peroxide + 2 H+ (R02670, EC 1.11.1.21). Catalysed by catalase-peroxidase: katG.
* Nicotinate D-ribonucleotide <=> Deamino-NAD+. Deamino-NAD+ + H2O <=> AMP + Nicotinate D-ribonucleotide (R03004, EC 3.6.1.22). Catalysed by NAD+ diphosphatase: nudC (WHH00_06035).
* NAD+ <=> NADP+. NADPH + NAD+ + H+ <=> NADP+ + NADH + H+ (R13176, EC 7.1.1.1). Catalysed by proton-translocating NAD(P)+ transhydrogenase subunit beta: WHH00_19030.
* dGDP <=> dGTP. dGTP + Pyruvate <=> dGDP + Phosphoenolpyruvate (R01858, EC 2.7.1.40). Catalysed by pyruvate kinase: pyk.
* dGDP <=> dGMP. ATP + dGMP <=> ADP + dGDP (R02090, EC 2.7.4.8). Catalysed by guanylate kinase: gmk.
* dCDP <=> dCMP. ATP + dCMP <=> ADP + dCDP (R01665, EC 2.7.4.25). Catalysed by CMP/dCMP kinase: cmk.
* L-Alanine <=> Pyruvate. L-Alanine + NAD+ + H2O <=> Pyruvate + Ammonia + NADH + H+ (R00396, EC 1.4.1.1). Catalysed by alanine dehydrogenase: ald (WHH00_19230).
* L-Alanine <=> D-Alanine (R00401, EC 5.1.1.1). Catalysed by alanine racemase: alr (WHH00_05385).
* (1R,6S)-1,6-Dihydroxycyclohexa-2,4-diene-1-carboxylate <=> Benzoate. Benzoate + NADPH + H+ + Oxygen <=> (1R,6S)-1,6-Dihydroxycyclohexa-2,4-diene-1-carboxylate + NADP+ (R05622, EC 1.14.12.10). Catalysed by benzoate/toluate 1,2-dioxygenase subunit alpha: benA; benzoate/toluate 1,2-dioxygenase subunit beta: benB; benzoate/toluate 1,2-dioxygenase reductase component: benC.
* Indole <=> L-Tryptophan. L-Serine + Indole <=> L-Tryptophan + H2O (R00674, EC 4.2.1.20). Catalysed by tryptophan synthase alpha chain: trpA.
* 3-Dehydroshikimate <=> Shikimate. Shikimate + NAD+ <=> 3-Dehydroshikimate + NADH + H+ (R06847, EC 1.1.1.24). Catalysed by quinate/shikimate dehydrogenase (NAD+): WHH00_18960.
* Pyridoxamine phosphate <=> Pyridoxamine. ATP + Pyridoxamine <=> ADP + Pyridoxamine phosphate (R02493, EC 2.7.1.35). Catalysed by pyridoxine kinase: WHH00_15625.
* dTTP <=> dTMP. dTTP + H2O <=> dTMP + Diphosphate (R11323, EC 3.6.1.-). Catalysed by nucleoside triphosphate pyrophosphatase: WHH00_12445.
* (S)-Allantoin <=> (R)(-)-Allantoin (R03925, EC 5.1.99.3). Catalysed by allantoin racemase: WHH00_02500.
* (S)-Ureidoglycine <=> (S)-Ureidoglycolate. (S)-Ureidoglycine + H2O <=> (S)-Ureidoglycolate + Ammonia (R05554, EC 3.5.3.26). Catalysed by (S)-ureidoglycine aminohydrolase: WHH00_02400.
* Urea-1-carboxylate <=> CO2. Urea-1-carboxylate + H2O <=> 2 CO2 + 2 Ammonia (R00005, EC 3.5.1.54). Catalysed by allophanate hydrolase: atzF (WHH00_17245).
* Urea <=> HCO3-. Urea + 2 H2O <=> HCO3- + 2 Ammonia (R13420, EC 3.5.1.5). Catalysed by urease subunit alpha: ureC (WHH00_16955).
* ADP-glucose <=> alpha-Maltose 1-phosphate. ADP-glucose + D-Glucose 1-phosphate <=> ADP + alpha-Maltose 1-phosphate (R11530, EC 2.4.1.342). Catalysed by alpha-maltose-1-phosphate synthase: glgA (WHH00_09340).
* alpha-Maltose 1-phosphate <=> Amylose. alpha-Maltose 1-phosphate + Amylose(n) <=> Orthophosphate + Amylose(n+2) (R09994, EC 2.4.99.16). Catalysed by starch synthase (maltosyl-transferring): WHH00_15040.
* Starch <=> Dextrin. Starch <=> Dextrin + Maltose (R02112, EC 3.2.1.1). Catalysed by maltose alpha-D-glucosyltransferase / alpha-amylase: treS (WHH00_15035).
* Maltodextrin <=> Maltose. Maltodextrin + H2O <=> Maltose (R11262, EC 3.2.1.1). Catalysed by maltose alpha-D-glucosyltransferase / alpha-amylase: treS.
* Maltose <=> D-Glucose. Maltose + H2O <=> 2 D-Glucose (R00028, EC 3.2.1.20). Catalysed by alpha-glucosidase: WHH00_04685.
* Maltose <=> alpha,alpha-Trehalose (R01557, EC 5.4.99.16). Catalysed by maltose alpha-D-glucosyltransferase / alpha-amylase: treS.
* Maltose <=> D-Glucose. Amylose + n D-Glucose <=> n Maltose (R05196, EC 2.4.1.25). Catalysed by 4-alpha-glucanotransferase: malQ.
* Naringenin <=> Naringenin 7-O-beta-D-glucoside. Naringenin 7-O-beta-D-glucoside + H2O <=> Naringenin + beta-D-Glucose (R13081, EC 3.2.1.21). Catalysed by beta-glucosidase: WHH00_02355, WHH00_18190.
* (S)-4-Hydroxymandelonitrile <=> Dhurrin. Dhurrin + H2O <=> (S)-4-Hydroxymandelonitrile + beta-D-Glucose (R10035, EC 3.2.1.21). Catalysed by beta-glucosidase: WHH00_02355, WHH00_18190.
* 2-Hydroxyhepta-2,4-dienedioate <=> 2,4-Dihydroxyhept-2-enedioate. 2-Hydroxyhepta-2,4-dienedioate + H2O <=> 2,4-Dihydroxyhept-2-enedioate (R06897, EC 4.2.1.-). Catalysed by 2-oxo-hept-3-ene-1,7-dioate hydratase: hpaH (WHH00_00565).
* 2-Oxohept-3-enedioate <=> 2,4-Dihydroxyhept-2-enedioate. 2-Oxohept-3-enedioate + H2O <=> 2,4-Dihydroxyhept-2-enedioate (R04132, EC 4.2.1.-). Catalysed by 2-oxo-hept-3-ene-1,7-dioate hydratase: hpaH.
* L-Ribulose 5-phosphate <=> L-Ribulose. ATP + L-Ribulose <=> ADP + L-Ribulose 5-phosphate (R02439, EC 2.7.1.16). Catalysed by L-ribulokinase: araB.
* Formaldehyde <=> Formate. Formaldehyde + NAD+ + H2O <=> Formate + NADH + H+ (R00604, EC 1.2.1.46). Catalysed by glutathione-independent formaldehyde dehydrogenase: fdhA (WHH00_01680), fdhA (WHH00_14320).
* Methylamine <=> N-Methyl-L-glutamate. Methylamine + L-Glutamate <=> Ammonia + N-Methyl-L-glutamate (R01586, EC 2.1.1.21). Catalysed by methylamine---glutamate N-methyltransferase subunit C: WHH00_00665.
* 5-Oxoproline <=> L-Glutamate. ATP + 5-Oxoproline + 2 H2O <=> ADP + Orthophosphate + L-Glutamate (R00251, EC 3.5.2.9). Catalysed by 5-oxoprolinase (ATP-hydrolysing) subunit A: WHH00_16510.
* Propanoate <=> Propanoyl-CoA. ATP + Propanoate + CoA <=> AMP + Diphosphate + Propanoyl-CoA (R00925, EC 6.2.1.1). Catalysed by acetyl-CoA synthetase: acs.
* D-Tagatose 6-phosphate <=> D-Tagatose 1,6-bisphosphate. D-Tagatose 6-phosphate + ATP <=> D-Tagatose 1,6-bisphosphate + ADP (R03236, EC 2.7.1.11). Catalysed by ATP-dependent phosphofructokinase / diphosphate-dependent phosphofructokinase: WHH00_08165.
* Glycerone <=> Glycerone phosphate. Phosphoenolpyruvate + Glycerone <=> Pyruvate + Glycerone phosphate (R01012, EC 2.7.1.121). Catalysed by phosphoenolpyruvate---glycerone phosphotransferase subunit DhaK: dhaK (WHH00_17205); phosphoenolpyruvate---glycerone phosphotransferase subunit DhaL: dhaL (WHH00_17200); phosphoenolpyruvate---glycerone phosphotransferase subunit DhaM: dhaM (WHH00_17195).
* 3,4-Dihydroxymandelaldehyde <=> 3,4-Dihydroxyphenylethyleneglycol. 3,4-Dihydroxyphenylethyleneglycol + NAD+ <=> 3,4-Dihydroxymandelaldehyde + NADH + H+ (R04880, EC 1.1.1.1). Catalysed by alcohol dehydrogenase, propanol-preferring: WHH00_08175.
* D-Galactose <=> D-Tagatose (R13545, EC 5.3.1.4). Catalysed by L-arabinose isomerase: araA.
* UDP-L-arabinose <=> UDP-L-arabinofuranose (R09009, EC 5.4.99.9). Catalysed by UDP-galactopyranose mutase: glf.
* Arabinan <=> L-Arabinose. Arabinan + H2O <=> Arabinan + L-Arabinose (R01762, EC 3.2.1.55). Catalysed by alpha-L-arabinofuranosidase: WHH00_16990.
* Lactose <=> alpha-D-Glucose + D-Galactose. Lactose + H2O <=> alpha-D-Glucose + D-Galactose (R01678, EC 3.2.1.23). Catalysed by beta-galactosidase: WHH00_19585.
* Raffinose <=> Melibiose. Raffinose + H2O <=> Melibiose + D-Fructose (R02410, EC 3.2.1.26). Catalysed by beta-fructofuranosidase: WHH00_17730.
* Stachyose <=> D-Gal alpha 1->6D-Gal alpha 1->6D-Glucose. Stachyose + H2O <=> D-Gal alpha 1->6D-Gal alpha 1->6D-Glucose + D-Fructose (R03635, EC 3.2.1.26). Catalysed by beta-fructofuranosidase: WHH00_17730.
* sn-Glycerol 3-phosphate <=> Glycerol. ATP + Glycerol <=> ADP + sn-Glycerol 3-phosphate (R00847, EC 2.7.1.30). Catalysed by glycerol kinase: glpK (WHH00_08810).
* Pectate <=> 4-(4-Deoxy-alpha-D-gluc-4-enuronosyl)-D-galacturonate. Pectate <=> 4-(4-Deoxy-alpha-D-gluc-4-enuronosyl)-D-galacturonate + Pectate (R02361, EC 4.2.2.2). Catalysed by pectate lyase: WHH00_19135.
* CDP-diacylglycerol <=> Phosphatidylglycerophosphate. CDP-diacylglycerol + sn-Glycerol 3-phosphate <=> CMP + Phosphatidylglycerophosphate (R01801, EC 2.7.8.5). Catalysed by CDP-diacylglycerol---glycerol-3-phosphate 3-phosphatidyltransferase: pgsA (WHH00_11665).
* CDP-diacylglycerol + Phosphatidylglycerol <=> Cardiolipin. Phosphatidylglycerol + CDP-diacylglycerol <=> Cardiolipin + CMP (R02030, EC 2.7.8.41). Catalysed by cardiolipin synthase (CMP-forming): WHH00_12095.
* Cardiolipin <=> Phosphatidylglycerol. 2 Phosphatidylglycerol <=> Cardiolipin + Glycerol (R07390, EC 2.7.8.-). Catalysed by cardiolipin synthase A/B: cls (WHH00_00420).
* D-Ornithine <=> D-Arginine. D-Arginine + H2O <=> D-Ornithine + Urea (R02458, EC 3.5.3.10). Catalysed by guanidinobutyrase / D-arginase: speB (WHH00_14515).
* Lactosylceramide <=> Glucosylceramide. Lactosylceramide + H2O <=> Glucosylceramide + D-Galactose (R03355, EC 3.2.1.23). Catalysed by beta-galactosidase: WHH00_19585.
* Cys-Gly <=> Glycine + L-Cysteine. Cys-Gly + H2O <=> L-Cysteine + Glycine (R00899, EC 3.4.11.2). Catalysed by aminopeptidase N: pepN (WHH00_07660), pepN (WHH00_09390).
* R-S-Cysteinylglycine <=> S-Substituted L-cysteine. R-S-Cysteinylglycine + H2O <=> S-Substituted L-cysteine + Glycine (R04951, EC 3.4.11.2). Catalysed by aminopeptidase N: pepN.
* ITP <=> IMP. ITP + H2O <=> IMP + Diphosphate (R00720, EC 3.6.1.66). Catalysed by XTP/dITP diphosphohydrolase: rdgB.
* ITP <=> IDP. ATP + IDP <=> ADP + ITP (R00722, EC 2.7.4.6). Catalysed by nucleoside-diphosphate kinase: ndk.
* Ethanol <=> Acetaldehyde. Ethanol + NADP+ <=> Acetaldehyde + NADPH + H+ (R00746, EC 1.1.1.2). Catalysed by alcohol dehydrogenase (NADP+): WHH00_02125.
* Ethanol <=> Acetaldehyde. Ethanol + NAD+ <=> Acetaldehyde + NADH + H+ (R00754, EC 1.1.1.1). Catalysed by alcohol dehydrogenase, propanol-preferring: WHH00_08175.
* D-Xylose <=> D-Xylulose (R01432, EC 5.3.1.5). Catalysed by xylose isomerase: xylA.
* Quinate <=> 3-Dehydroquinate. Quinate + NAD+ <=> 3-Dehydroquinate + NADH + H+ (R01872, EC 1.1.1.24). Catalysed by quinate/shikimate dehydrogenase (NAD+): WHH00_18960.
* O-Acetyl-L-homoserine <=> L-Homocysteine. O-Acetyl-L-homoserine + Thiosulfate + Thioredoxin + H+ <=> L-Homocysteine + Sulfite + Thioredoxin disulfide + Acetate (R02026). Catalysed by cystathionine gamma-synthase: WHH00_15130.
* Nicotinamide D-ribonucleotide <=> NAD+. NAD+ + H2O <=> AMP + Nicotinamide D-ribonucleotide (R00103, EC 3.6.1.22). Catalysed by NAD+ diphosphatase: nudC.
* Nicotinamide D-ribonucleotide <=> NAD+. ATP + Nicotinamide D-ribonucleotide <=> Diphosphate + NAD+ (R00137, EC 2.7.7.18). Catalysed by nicotinate-nucleotide adenylyltransferase: nadD.
* L-Rhamnose <=> L-Rhamnulose (R02437, EC 5.3.1.14). Catalysed by L-rhamnose isomerase / sugar isomerase: rhaI (WHH00_02985).
* L-Rhamnulose <=> L-Rhamnulose 1-phosphate. ATP + L-Rhamnulose <=> ADP + L-Rhamnulose 1-phosphate (R03014, EC 2.7.1.5). Catalysed by rhamnulokinase: WHH00_02995.
* 2-Deoxy-D-ribose 5-phosphate <=> D-Glyceraldehyde 3-phosphate. 2-Deoxy-D-ribose 5-phosphate <=> D-Glyceraldehyde 3-phosphate + Acetaldehyde (R01066, EC 4.1.2.4). Catalysed by deoxyribose-phosphate aldolase: deoC (WHH00_12585).
* 3-Oxoacyl-[acyl-carrier protein] <=> (3R)-3-Hydroxyacyl-[acyl-carrier protein]. (3R)-3-Hydroxyacyl-[acyl-carrier protein] + NADP+ <=> 3-Oxoacyl-[acyl-carrier protein] + NADPH + H+ (R02767, EC 1.1.1.100). Catalysed by 3-oxoacyl-[acyl-carrier protein] reductase: WHH00_04495.
* UDP-N-acetylmuramoyl-L-alanine <=> UDP-N-acetylmuramoyl-L-alanyl-D-glutamate. ATP + UDP-N-acetylmuramoyl-L-alanine + D-Glutamate <=> ADP + Orthophosphate + UDP-N-acetylmuramoyl-L-alanyl-D-glutamate (R02783, EC 6.3.2.9). Catalysed by UDP-N-acetylmuramoylalanine--D-glutamate ligase: murD (WHH00_11100).
* UDP-N-acetylmuramoyl-L-alanyl-gamma-D-glutamyl-L-lysine <=> UDPMurNAc(oyl-L-Ala-D-gamma-Glu-L-Lys-D-Ala-D-Ala). ATP + UDP-N-acetylmuramoyl-L-alanyl-gamma-D-glutamyl-L-lysine + D-Alanyl-D-alanine <=> ADP + Orthophosphate + UDPMurNAc(oyl-L-Ala-D-gamma-Glu-L-Lys-D-Ala-D-Ala) (R04573, EC 6.3.2.10). Catalysed by UDP-N-acetylmuramoyl-tripeptide--D-alanyl-D-alanine ligase: murF.
* UDPMurNAc(oyl-L-Ala-D-gamma-Glu-L-Lys-D-Ala-D-Ala) <=> MurAc(oyl-L-Ala-D-gamma-Glu-L-Lys-D-Ala-D-Ala)-diphospho-undecaprenol. UDPMurNAc(oyl-L-Ala-D-gamma-Glu-L-Lys-D-Ala-D-Ala) + di-trans,poly-cis-Undecaprenyl phosphate <=> UMP + MurAc(oyl-L-Ala-D-gamma-Glu-L-Lys-D-Ala-D-Ala)-diphospho-undecaprenol (R05629, EC 2.7.8.13). Catalysed by phospho-N-acetylmuramoyl-pentapeptide-transferase: mraY.
* MurAc(oyl-L-Ala-D-gamma-Glu-L-Lys-D-Ala-D-Ala)-diphospho-undecaprenol <=> Undecaprenyl-diphospho-N-acetylmuramoyl-(N-acetylglucosamine)-L-alanyl-gamma-D-glutamyl-L-lysyl-D-alanyl-D-alanine. MurAc(oyl-L-Ala-D-gamma-Glu-L-Lys-D-Ala-D-Ala)-diphospho-undecaprenol + UDP-N-acetyl-alpha-D-glucosamine <=> Undecaprenyl-diphospho-N-acetylmuramoyl-(N-acetylglucosamine)-L-alanyl-gamma-D-glutamyl-L-lysyl-D-alanyl-D-alanine + UDP (R05662, EC 2.4.1.227). Catalysed by UDP-N-acetylglucosamine--N-acetylmuramyl-(pentapeptide) pyrophosphoryl-undecaprenol N-acetylglucosamine transferase: murG.
* Undecaprenyl-diphospho-N-acetylmuramoyl-(N-acetylglucosamine)-L-alanyl-gamma-D-glutamyl-L-lysyl-D-alanyl-D-alanine <=> Undecaprenyl-diphospho-N-acetylmuramoyl-(N-acetylglucosamine)-L-alanyl-D-isoglutaminyl-L-lysyl-D-alanyl-D-alanine. ATP + Undecaprenyl-diphospho-N-acetylmuramoyl-(N-acetylglucosamine)-L-alanyl-gamma-D-glutamyl-L-lysyl-D-alanyl-D-alanine + Ammonia <=> ADP + Orthophosphate + Undecaprenyl-diphospho-N-acetylmuramoyl-(N-acetylglucosamine)-L-alanyl-D-isoglutaminyl-L-lysyl-D-alanyl-D-alanine (R05030, EC 6.3.5.13). Catalysed by lipid II isoglutaminyl synthase (glutamine-hydrolysing): WHH00_08550.
* XTP <=> Xanthosine 5'-phosphate. XTP + H2O <=> Xanthosine 5'-phosphate + Diphosphate (R02720, EC 3.6.1.66). Catalysed by XTP/dITP diphosphohydrolase: rdgB.
* Pantetheine <=> Pantetheine 4'-phosphate. ATP + Pantetheine <=> ADP + Pantetheine 4'-phosphate (R02971, EC 2.7.1.33). Catalysed by type I pantothenate kinase: coaA.
* UDP-N-acetylmuramoyl-L-alanine <=> UDP-N-acetylmuramate. ATP + UDP-N-acetylmuramate + L-Alanine <=> ADP + Orthophosphate + UDP-N-acetylmuramoyl-L-alanine (R03193, EC 6.3.2.8). Catalysed by UDP-N-acetylmuramate--alanine ligase: murC (WHH00_11085).
* O-Acetyl-L-homoserine <=> L-Cystathionine. O-Acetyl-L-homoserine + L-Cysteine <=> L-Cystathionine + Acetate (R03217, EC 2.5.1.48). Catalysed by cystathionine gamma-synthase: WHH00_15130.
* 3-Carboxy-cis,cis-muconate <=> 3,4-Dihydroxybenzoate. 3,4-Dihydroxybenzoate + Oxygen <=> 3-Carboxy-cis,cis-muconate (R01631, EC 1.13.11.3). Catalysed by protocatechuate 3,4-dioxygenase, alpha subunit: pcaG (WHH00_18975); protocatechuate 3,4-dioxygenase, beta subunit: pcaH (WHH00_18970).
* 2-Carboxy-2,5-dihydro-5-oxofuran-2-acetate <=> 2-Oxo-2,3-dihydrofuran-5-acetate. 2-Carboxy-2,5-dihydro-5-oxofuran-2-acetate <=> 2-Oxo-2,3-dihydrofuran-5-acetate + CO2 (R03470, EC 4.1.1.44). Catalysed by 4-carboxymuconolactone decarboxylase: WHH00_08435.
* Carbamate <=> Carbamoyl phosphate. ATP + Carbamate <=> ADP + Carbamoyl phosphate (R01395, EC 6.3.5.5). Catalysed by carbamoyl-phosphate synthase large subunit: carB; carbamoyl-phosphate synthase small subunit: carA.
* D-Allose 6-phosphate <=> D-Allulose 6-phosphate (R09030, EC 5.3.1.6). Catalysed by ribose 5-phosphate isomerase B: WHH00_17970.
* L-Selenocysteine <=> L-Alanine + Hydrogen selenide. L-Selenocysteine + Reduced acceptor <=> Hydrogen selenide + L-Alanine + Acceptor (R03599, EC 4.4.1.16). Catalysed by cysteine desulfurase / selenocysteine lyase: WHH00_12675.
* Glutaminyl-tRNA <=> L-Glutamyl-tRNA(Gln). Glutaminyl-tRNA + L-Glutamate + Orthophosphate + ADP <=> L-Glutamyl-tRNA(Gln) + L-Glutamine + ATP + H2O (R03905, EC 6.3.5.7). Catalysed by aspartyl-tRNA(Asn)/glutamyl-tRNA(Gln) amidotransferase subunit A: gatA (WHH00_12285); aspartyl-tRNA(Asn)/glutamyl-tRNA(Gln) amidotransferase subunit B: gatB (WHH00_12280); aspartyl-tRNA(Asn)/glutamyl-tRNA(Gln) amidotransferase subunit C: gatC (WHH00_12290).
* 3-Hydroxyisovaleryl-CoA <=> 3-Methylcrotonyl-CoA. 3-Hydroxyisovaleryl-CoA <=> 3-Methylcrotonyl-CoA + H2O (R04137, EC 4.2.1.17). Catalysed by enoyl-CoA hydratase: WHH00_16050.
* (2S,3S)-3-Hydroxy-2-methylbutanoyl-CoA <=> 2-Methylbut-2-enoyl-CoA. (2S,3S)-3-Hydroxy-2-methylbutanoyl-CoA <=> 2-Methylbut-2-enoyl-CoA + H2O (R04204, EC 4.2.1.17). Catalysed by enoyl-CoA hydratase: WHH00_16050.
* L-Selenocysteine <=> L-Selenocystathionine. O-Phosphorylhomoserine + L-Selenocysteine <=> L-Selenocystathionine + Orthophosphate (R04944, EC 2.5.1.48). Catalysed by cystathionine gamma-synthase: WHH00_15130.
* Selenohomocysteine <=> L-Selenomethionine. Selenohomocysteine + 5-Methyltetrahydropteroyltri-L-glutamate <=> L-Selenomethionine + Tetrahydropteroyltri-L-glutamate (R09365, EC 2.1.1.13, 2.1.1.14). Catalysed by 5-methyltetrahydrofolate--homocysteine methyltransferase: metH; 5-methyltetrahydropteroyltriglutamate--homocysteine methyltransferase: metE.
* L-Selenomethionine <=> Selenomethionyl-tRNA(Met). ATP + L-Selenomethionine + tRNA(Met) <=> AMP + Diphosphate + Selenomethionyl-tRNA(Met) (R04773, EC 6.1.1.10). Catalysed by methionyl-tRNA synthetase: metG (WHH00_07100).
* L-Selenocysteine <=> L-Selenocystathionine. O-Succinyl-L-homoserine + L-Selenocysteine <=> L-Selenocystathionine + Succinate (R04946, EC 2.5.1.48). Catalysed by cystathionine gamma-synthase: WHH00_15130.
* D-Urobilinogen <=> Bilirubin beta-diglucuronide. Bilirubin beta-diglucuronide + 2 H2O + 3 Reduced acceptor <=> D-Urobilinogen + 2 D-Glucuronate + 3 Acceptor (R04979, EC 3.2.1.31). Catalysed by beta-glucuronidase: uidA.
* trans-3-Chloroallyl aldehyde <=> trans-3-Chloro-2-propene-1-ol. trans-3-Chloro-2-propene-1-ol + NAD+ <=> trans-3-Chloroallyl aldehyde + NADH + H+ (R05233, EC 1.1.1.1). Catalysed by alcohol dehydrogenase, propanol-preferring: WHH00_08175.
* cis-3-Chloroallyl aldehyde <=> cis-3-Chloro-2-propene-1-ol. cis-3-Chloro-2-propene-1-ol + NAD+ <=> cis-3-Chloroallyl aldehyde + NADH + H+ (R05234, EC 1.1.1.1). Catalysed by alcohol dehydrogenase, propanol-preferring: WHH00_08175.
* 2-Fluorobenzoate <=> 2-Fluorocyclohexadiene-cis,cis-1,2-diol-1-carboxylate. 2-Fluorobenzoate + NADH + H+ + Oxygen <=> 2-Fluorocyclohexadiene-cis,cis-1,2-diol-1-carboxylate + NAD+ (R08100, EC 1.14.12.10). Catalysed by benzoate/toluate 1,2-dioxygenase subunit alpha: benA; benzoate/toluate 1,2-dioxygenase subunit beta: benB; benzoate/toluate 1,2-dioxygenase reductase component: benC.
* 3-Fluorobenzoate <=> 5-Fluorocyclohexadiene-cis,cis-1,2-diol-1-carboxylate. 3-Fluorobenzoate + NADH + H+ + Oxygen <=> 5-Fluorocyclohexadiene-cis,cis-1,2-diol-1-carboxylate + NAD+ (R08109, EC 1.14.12.10). Catalysed by benzoate/toluate 1,2-dioxygenase subunit alpha: benA; benzoate/toluate 1,2-dioxygenase subunit beta: benB; benzoate/toluate 1,2-dioxygenase reductase component: benC.
* 4-Fluorocatechol <=> 3-Fluoro-cis,cis-muconate. 4-Fluorocatechol + Oxygen <=> 3-Fluoro-cis,cis-muconate (R08115, EC 1.13.11.1). Catalysed by catechol 1,2-dioxygenase: catA.
* 4-Fluorobenzoate <=> 4-Fluorocyclohexadiene-cis,cis-1,2-diol-1-carboxylate. 4-Fluorobenzoate + NADH + H+ + Oxygen <=> 4-Fluorocyclohexadiene-cis,cis-1,2-diol-1-carboxylate + NAD+ (R08110, EC 1.14.12.10). Catalysed by benzoate/toluate 1,2-dioxygenase subunit alpha: benA; benzoate/toluate 1,2-dioxygenase subunit beta: benB; benzoate/toluate 1,2-dioxygenase reductase component: benC.
* 1D-chiro-Inositol <=> 1-Keto-D-chiro-inositol. 1D-chiro-Inositol + NAD+ <=> 1-Keto-D-chiro-inositol + NADH + H+ (R09951, EC 1.1.1.369). Catalysed by myo-inositol 2-dehydrogenase / D-chiro-inositol 1-dehydrogenase: WHH00_14570.
* Linamarin <=> Acetone cyanohydrin. Linamarin + H2O <=> Acetone cyanohydrin + beta-D-Glucose (R10040, EC 3.2.1.21). Catalysed by beta-glucosidase: WHH00_02355, WHH00_18190.
* Daidzin <=> Daidzein. Daidzin + H2O <=> Daidzein + beta-D-Glucose (R13051, EC 3.2.1.21). Catalysed by beta-glucosidase: WHH00_02355, WHH00_18190.
* Acyl-[acyl-carrier protein] + Malonyl-[acyl-carrier protein] <=> 3-Oxoacyl-[acyl-carrier protein] + CO2 + Acyl-carrier protein (R02768, EC 2.3.1.179). Catalysed by 3-oxoacyl-[acyl-carrier-protein] synthase II: WHH00_07415.

[Other genes on the map]
* atpB (WHH00_06730): F-type H+-transporting ATPase subunit a [K02108]
* atpE (WHH00_06735): F-type H+-transporting ATPase subunit c [K02110]
* atpA (WHH00_06750): F-type H+/Na+-transporting ATPase subunit alpha [K02111; EC 7.1.2.2, 7.2.2.1]
* atpD (WHH00_06760): F-type H+/Na+-transporting ATPase subunit beta [K02112; EC 7.1.2.2, 7.2.2.1]
* WHH00_06755: F0F1 ATP synthase subunit gamma [K02115]
* ctaD (WHH00_08995): cytochrome c oxidase subunit I [K02274; EC 7.1.1.9]
* ctaD (WHH00_13495): cytochrome c oxidase subunit I [K02274; EC 7.1.1.9]
* coxB (WHH00_08990): cytochrome c oxidase subunit II [K02275; EC 7.1.1.9]
* WHH00_09020: Rieske 2Fe-2S domain-containing protein [K03890; EC 7.1.1.8]
* WHH00_05305: M15 family metallopeptidase [K07260; EC 3.4.17.14]
* WHH00_09000: cytochrome c oxidase subunit 4 [K27109; EC 7.1.1.9]

Name of this pathway: Metabolic pathways - Pseudarthrobacter quantipunctorum
KEGG pathway pqa01100

[Modules complete in this genome]
* Valine/isoleucine biosynthesis, pyruvate => valine / 2-oxobutanoate => isoleucine (M00019)
* Serine biosynthesis, glycerate-3P => serine (M00020)
* Cysteine biosynthesis, serine => cysteine (M00021)
* Shikimate pathway, phosphoenolpyruvate + erythrose-4P => chorismate (M00022)
* Histidine biosynthesis, PRPP => histidine (M00026)
* Ornithine biosynthesis, glutamate => ornithine (M00028)
* De novo purine biosynthesis, PRPP + glutamine => IMP (M00048)
* Adenine ribonucleotide biosynthesis, IMP => ADP,ATP (M00049)
* Deoxyribonucleotide biosynthesis, ADP/GDP/CDP/UDP => dATP/dGTP/dCTP/dUTP (M00053)
* Histidine degradation, histidine => N-formiminoglutamate => glutamate (M00045)
* Succinate dehydrogenase, prokaryotes (M00149)
* Citrate cycle, first carbon oxidation, oxaloacetate => 2-oxoglutarate (M00010)
* Citrate cycle, second carbon oxidation, 2-oxoglutarate => oxaloacetate (M00011)
* Glycolysis, core module involving three-carbon compounds (M00002)
* Gluconeogenesis, oxaloacetate => fructose-6P (M00003)
* Glycolysis (Embden-Meyerhof pathway), glucose => pyruvate (M00001)
* Pantothenate biosynthesis, valine/L-aspartate => pantothenate (M00119)
* Pentose phosphate pathway, non-oxidative phase, fructose-6P => ribose-5P (M00007)
* Proline biosynthesis, glutamate => proline (M00015)
* Lysine biosynthesis, succinyl-DAP pathway, aspartate => lysine (M00016)
* Coenzyme A biosynthesis, pantothenate => CoA (M00120)
* Cytochrome bc1 complex respiratory unit (M00151)
* Cytochrome c oxidase, prokaryotes (M00155)
* UDP-Glc biosynthesis, Glc => UDP-Glc (M00549)
* Betaine biosynthesis, choline => betaine (M00555)
* Glycine cleavage system (M00621)
* Galactose degradation, Leloir pathway, galactose => alpha-D-glucose-1P (M00632)
* Assimilatory nitrate reduction, nitrate => ammonia (M00531)
* UDP-Gal biosynthesis, Gal => UDP-Gal (M00554)
* Dissimilatory nitrate reduction, nitrate => ammonia (M00530)
* Benzoate degradation, benzoate => catechol / methylbenzoate => methylcatechol (M00551)
* Isoleucine biosynthesis, threonine => 2-oxobutanoate => isoleucine (M00570)
* F-type ATPase, prokaryotes and chloroplasts (M00157)
* Phosphate acetyltransferase-acetate kinase pathway, acetyl-CoA => acetate (M00579)
* Leucine biosynthesis, 2-oxoisovalerate => 2-oxoisocaproate (M00432)
* Pyruvate oxidation, pyruvate => acetyl-CoA (M00307)
* Glycogen degradation, glycogen => glucose-6P (M00855)
* dTDP-L-Rha biosynthesis, Glc-1P => dTDP-L-Rha (M00793)
* Lipoic acid biosynthesis, plants and bacteria, octanoyl-ACP => dihydrolipoyl-E2/H (M00881)
* Pyrimidine deoxyribonucleotide biosynthesis, UDP => dTTP (M00938)
* Betaine degradation, bacteria, betaine => pyruvate (M00975)
* UDP-GlcNAc biosynthesis, prokaryotes, Fru-6P => UDP-GlcNAc (M00909)
* Pyridoxal phosphate biosynthesis, R5P + glyceraldehyde-3P + glutamine => pyridoxal-P (M00916)
* UDP-MurNAc biosynthesis, Fru-6P => UDP-MurNAc (M00995)
* UDP-Galf biosynthesis, UDP-Glc => UDP-Galf (M01004)
* Methylcitrate cycle (M00982)
* GDP-Man biosynthesis, Fru-6P => GDP-Man (M01000)
